Transport, periplasmatic in Escherichia coli EC1869 (part 1 of 6)
Subsystem of AGORA2 Escherichia coli EC1869, a genome-scale metabolic model of Escherichia coli EC1869, version 2.01. It holds 1142 reactions.

reaction | equation | compartment | EC | gene rule | PMID
15DAPtex: 1,5-Diaminopentane diffusion extracellular to periplasm | 1,5-Diaminopentane [extracellular space] <=> 1,5-Diaminopentane [periplasm] | several | - | - | -
CADVtpp: Lysine/Cadaverine antiporter, periplasmatic | 1,5-Diaminopentane [cytosol] + H+ [periplasm] + L-lysine [periplasm] <=> 1,5-Diaminopentane [periplasm] + H+ [cytosol] + L-lysine [cytosol] | several | - | - | -
LYSt2rpp: L-lysine reversible transport via proton symport, periplasmatic | H+ [periplasm] + L-lysine [periplasm] <=> H+ [cytosol] + L-lysine [cytosol] | several | - | - | -
LYSt3pp: L-lysine transport out via proton antiport (cytoplasm to extracellular), periplasmatic | H+ [periplasm] + L-lysine [cytosol] => H+ [cytosol] + L-lysine [periplasm] | several | - | - | -
LYS_Ltex: L-lysine diffusion extracellular to periplasm | L-lysine [extracellular space] <=> L-lysine [periplasm] | several | - | - | -
15DAPtpp: 1,5-Diaminopentane (cadaverine) export, periplasmatic | 1,5-Diaminopentane [cytosol] => 1,5-Diaminopentane [periplasm] | several | - | - | -
1HIBUPGLU_Stex: 1-hydroxy S-ibuprofen-glucuronide diffusion extracellular to periplasm | 1-hydroxy S-ibuprofen-glucuronide [extracellular space] <=> 1-hydroxy S-ibuprofen-glucuronide [periplasm] | several | - | - | -
1HIBUPGLU_St2pp: Glucuronate transport in via proton symport (in),1-hydroxy S-ibuprofen-glucuronide, periplasmatic | 1-hydroxy S-ibuprofen-glucuronide [periplasm] + H+ [periplasm] => 1-hydroxy S-ibuprofen-glucuronide [cytosol] + H+ [cytosol] | several | - | - | -
1HIBUP_Stepp: beta-glucuronidase reaction product export,1-hydroxy S-ibuprofen, periplasmatic | 1-hydroxy S-ibuprofen [cytosol] => 1-hydroxy S-ibuprofen [periplasm] | several | - | - | -
1HIBUP_Stex: 1-hydroxy S-ibuprofen diffusion extracellular to periplasm | 1-hydroxy S-ibuprofen [extracellular space] <=> 1-hydroxy S-ibuprofen [periplasm] | several | - | - | -
1HMDGLUCtex: 1-OH-midazolam-glucuronide diffusion extracellular to periplasm | 1-OH-midazolam-glucuronide [extracellular space] <=> 1-OH-midazolam-glucuronide [periplasm] | several | - | - | -
1HMDGLUCt2pp: Glucuronate transport in via proton symport 1-OH-midazolam-glucuronide, periplasmatic | 1-OH-midazolam-glucuronide [periplasm] + H+ [periplasm] => 1-OH-midazolam-glucuronide [cytosol] + H+ [cytosol] | several | - | - | -
1OHMDZtepp: beta-glucuronidase reaction product export 1-OH-midazolam, periplasmatic | 1-OH-midazolam [cytosol] => 1-OH-midazolam [periplasm] | several | - | - | -
1OHMDZtex: 1-OH-midazolam diffusion extracellular to periplasm | 1-OH-midazolam [extracellular space] <=> 1-OH-midazolam [periplasm] | several | - | - | -
2DDGLCNtex: 2-Dehydro-3-deoxy-D-gluconate diffusion extracellular to periplasm | 2-Dehydro-3-deoxy-D-gluconate [extracellular space] <=> 2-Dehydro-3-deoxy-D-gluconate [periplasm] | several | - | - | -
DDGLCNt2rpp: 2-dehydro-3-deoxy-D-gluconate transport via proton symport, reversible, periplasmatic | 2-Dehydro-3-deoxy-D-gluconate [periplasm] + H+ [periplasm] <=> 2-Dehydro-3-deoxy-D-gluconate [cytosol] + H+ [cytosol] | several | - | - | -
2DMMQ8tex: 2-Demethylmenaquinone 8 diffusion extracellular to periplasm | 2-Demethylmenaquinone 8 [extracellular space] <=> 2-Demethylmenaquinone 8 [periplasm] | several | - | - | -
2DMMQ8abcpp: 2-Demethylmenaquinone 8 uptake via ABC transporter, periplasmatic | 2-Demethylmenaquinone 8 [periplasm] + ATP [cytosol] + H2O [cytosol] => 2-Demethylmenaquinone 8 [cytosol] + ADP [cytosol] + H+ [cytosol] + phosphate [cytosol] | several | - | - | -
2HATVACIDGLUCtex: 2-hydroxy-atorvastatin-acyl-glucuronide diffusion extracellular to periplasm | 2-hydroxy-atorvastatin-acyl-glucuronide [extracellular space] <=> 2-hydroxy-atorvastatin-acyl-glucuronide [periplasm] | several | - | - | -
2HATVACIDGLUCt2pp: Glucuronate transport in via proton symport 2-hydroxy-atorvastatin-acyl-glucuronide, periplasmatic | 2-hydroxy-atorvastatin-acyl-glucuronide [periplasm] + H+ [periplasm] => 2-hydroxy-atorvastatin-acyl-glucuronide [cytosol] + H+ [cytosol] | several | - | - | -
2HATVACIDtepp: beta-glucuronidase reaction product export 2-hydroxy-atorvastatin-acid / ortho-hydroxy-atorvastatin acid, periplasmatic | 2-hydroxy-atorvastatin-acid / ortho-hydroxy-atorvastatin acid [cytosol] => 2-hydroxy-atorvastatin-acid / ortho-hydroxy-atorvastatin acid [periplasm] | several | - | - | -
2HATVACIDtex: 2-hydroxy-atorvastatin-acid / ortho-hydroxy-atorvastatin acid diffusion extracellular to periplasm | 2-hydroxy-atorvastatin-acid / ortho-hydroxy-atorvastatin acid [extracellular space] <=> 2-hydroxy-atorvastatin-acid / ortho-hydroxy-atorvastatin acid [periplasm] | several | - | - | -
2HATVLACGLUCtex: 2-hydroxy-atorvastatin-lactone-glucuronide diffusion extracellular to periplasm | 2-hydroxy-atorvastatin-lactone-glucuronide [extracellular space] <=> 2-hydroxy-atorvastatin-lactone-glucuronide [periplasm] | several | - | - | -
2HATVLACGLUCt2pp: Glucuronate transport in via proton symport 2-hydroxy-atorvastatin-lactone-glucuronide, periplasmatic | 2-hydroxy-atorvastatin-lactone-glucuronide [periplasm] + H+ [periplasm] => 2-hydroxy-atorvastatin-lactone-glucuronide [cytosol] + H+ [cytosol] | several | - | - | -
2HATVLACtepp: beta-glucuronidase reaction product export 2-hydroxy-atorvastatin-lactone / ortho-hydroxy-atorvastatin lactone, periplasmatic | 2-hydroxy-atorvastatin-lactone / ortho-hydroxy-atorvastatin lactone [cytosol] => 2-hydroxy-atorvastatin-lactone / ortho-hydroxy-atorvastatin lactone [periplasm] | several | - | - | -
2HATVLACtex: 2-hydroxy-atorvastatin-lactone / ortho-hydroxy-atorvastatin lactone diffusion extracellular to periplasm | 2-hydroxy-atorvastatin-lactone / ortho-hydroxy-atorvastatin lactone [extracellular space] <=> 2-hydroxy-atorvastatin-lactone / ortho-hydroxy-atorvastatin lactone [periplasm] | several | - | - | -
2HIBUPGLU_Stex: 2-hydroxy S-ibuprofen-glucuronide diffusion extracellular to periplasm | 2-hydroxy S-ibuprofen-glucuronide [extracellular space] <=> 2-hydroxy S-ibuprofen-glucuronide [periplasm] | several | - | - | -
2HIBUPGLU_St2pp: Glucuronate transport in via proton symport (in),2-hydroxy S-ibuprofen-glucuronide, periplasmatic | 2-hydroxy S-ibuprofen-glucuronide [periplasm] + H+ [periplasm] => 2-hydroxy S-ibuprofen-glucuronide [cytosol] + H+ [cytosol] | several | - | - | -
2HIBUP_Stepp: beta-glucuronidase reaction product export,2-hydroxy-S-ibuprofen, periplasmatic | 2-hydroxy-S-ibuprofen [cytosol] => 2-hydroxy-S-ibuprofen [periplasm] | several | - | - | -
2HIBUP_Stex: 2-hydroxy-S-ibuprofen diffusion extracellular to periplasm | 2-hydroxy-S-ibuprofen [extracellular space] <=> 2-hydroxy-S-ibuprofen [periplasm] | several | - | - | -
2OBUTtex: 2-Oxobutanoate diffusion extracellular to periplasm | 2-Oxobutanoate [extracellular space] <=> 2-Oxobutanoate [periplasm] | several | - | - | -
2OBUTt2rpp: 2-Oxobutanoate transport via proton symport, reversible, periplasmatic | 2-Oxobutanoate [periplasm] + H+ [periplasm] <=> 2-Oxobutanoate [cytosol] + H+ [cytosol] | several | - | - | -
2OH_CBZ_GLCtex: 2-Hydroxy Carbamazepine Glucuronide diffusion extracellular to periplasm | 2-Hydroxy Carbamazepine Glucuronide [extracellular space] <=> 2-Hydroxy Carbamazepine Glucuronide [periplasm] | several | - | - | -
2OH_CBZ_GLCt2pp: Glucuronate transport in via proton symport 2-Hydroxy Carbamazepine Glucuronide, periplasmatic | 2-Hydroxy Carbamazepine Glucuronide [periplasm] + H+ [periplasm] => 2-Hydroxy Carbamazepine Glucuronide [cytosol] + H+ [cytosol] | several | - | - | -
2OH_CBZtepp: beta-glucuronidase reaction product export 2-Hydroxycarbamazepine, periplasmatic | 2-Hydroxycarbamazepine [cytosol] => 2-Hydroxycarbamazepine [periplasm] | several | - | - | -
2OH_CBZtex: 2-Hydroxycarbamazepine diffusion extracellular to periplasm | 2-Hydroxycarbamazepine [extracellular space] <=> 2-Hydroxycarbamazepine [periplasm] | several | - | - | -
2OH_MTZ_GLCtex: 2-Hydroxymetronidazole Glucuronide diffusion extracellular to periplasm | 2-Hydroxymetronidazole Glucuronide [extracellular space] <=> 2-Hydroxymetronidazole Glucuronide [periplasm] | several | - | - | -
2OH_MTZ_GLCt2pp: Glucuronate transport in via proton symport 2-Hydroxymetronidazole Glucuronide, periplasmatic | 2-Hydroxymetronidazole Glucuronide [periplasm] + H+ [periplasm] => 2-Hydroxymetronidazole Glucuronide [cytosol] + H+ [cytosol] | several | - | - | -
2OH_MTZtepp: beta-glucuronidase reaction product export 2-Hydroxymetronidazole, periplasmatic | 2-Hydroxymetronidazole [cytosol] => 2-Hydroxymetronidazole [periplasm] | several | - | - | -
2OH_MTZtex: 2-Hydroxymetronidazole diffusion extracellular to periplasm | 2-Hydroxymetronidazole [extracellular space] <=> 2-Hydroxymetronidazole [periplasm] | several | - | - | -
34DHPHEtex: L-dopa diffusion extracellular to periplasm | L-dopa [extracellular space] <=> L-dopa [periplasm] | several | - | - | -
DOPA34DHPHEtpp: L-Dopa/Dopamine antiport, periplasmatic | L-dopa [periplasm] + Dopamine [cytosol] <=> L-dopa [cytosol] + Dopamine [periplasm] | several | - | - | -
DOPAtex: Dopamine diffusion extracellular to periplasm | Dopamine [extracellular space] <=> Dopamine [periplasm] | several | - | - | -
3HIBUPGLU_Stex: 3-hydroxy S-ibuprofen-glucuronide diffusion extracellular to periplasm | 3-hydroxy S-ibuprofen-glucuronide [extracellular space] <=> 3-hydroxy S-ibuprofen-glucuronide [periplasm] | several | - | - | -
3HIBUPGLU_St2pp: Glucuronate transport in via proton symport (in),3-hydroxy S-ibuprofen-glucuronide, periplasmatic | 3-hydroxy S-ibuprofen-glucuronide [periplasm] + H+ [periplasm] => 3-hydroxy S-ibuprofen-glucuronide [cytosol] + H+ [cytosol] | several | - | - | -
3HIBUP_Stepp: beta-glucuronidase reaction product export,3-hydroxy S-ibuprofen, periplasmatic | 3-hydroxy S-ibuprofen [cytosol] => 3-hydroxy S-ibuprofen [periplasm] | several | - | - | -
3HIBUP_Stex: 3-hydroxy S-ibuprofen diffusion extracellular to periplasm | 3-hydroxy S-ibuprofen [extracellular space] <=> 3-hydroxy S-ibuprofen [periplasm] | several | - | - | -
3MEACMPtepp: beta-glucuronidase reaction product export 3-methoxy-acetaminophen, periplasmatic | 3-methoxy-acetaminophen [cytosol] => 3-methoxy-acetaminophen [periplasm] | several | - | - | -
3MEACMPtex: 3-methoxy-acetaminophen diffusion extracellular to periplasm | 3-methoxy-acetaminophen [extracellular space] <=> 3-methoxy-acetaminophen [periplasm] | several | - | - | -
3OH_CBZ_GLCtex: 3-Hydroxy Carbamazepine Glucuronide diffusion extracellular to periplasm | 3-Hydroxy Carbamazepine Glucuronide [extracellular space] <=> 3-Hydroxy Carbamazepine Glucuronide [periplasm] | several | - | - | -
3OH_CBZ_GLCt2pp: Glucuronate transport in via proton symport 3-Hydroxy Carbamazepine Glucuronide, periplasmatic | 3-Hydroxy Carbamazepine Glucuronide [periplasm] + H+ [periplasm] => 3-Hydroxy Carbamazepine Glucuronide [cytosol] + H+ [cytosol] | several | - | - | -
3OH_CBZtepp: beta-glucuronidase reaction product export 3-Hydroxycarbamazepine, periplasmatic | 3-Hydroxycarbamazepine [cytosol] => 3-Hydroxycarbamazepine [periplasm] | several | - | - | -
3OH_CBZtex: 3-Hydroxycarbamazepine diffusion extracellular to periplasm | 3-Hydroxycarbamazepine [extracellular space] <=> 3-Hydroxycarbamazepine [periplasm] | several | - | - | -
3OH_DLOR_GLCtex: 3-Hydroxydesloratadine Glucuronide diffusion extracellular to periplasm | 3-Hydroxydesloratadine Glucuronide [extracellular space] <=> 3-Hydroxydesloratadine Glucuronide [periplasm] | several | - | - | -
3OH_DLOR_GLCt2pp: Glucuronate transport in via proton symport 3-Hydroxydesloratadine Glucuronide, periplasmatic | 3-Hydroxydesloratadine Glucuronide [periplasm] + H+ [periplasm] => 3-Hydroxydesloratadine Glucuronide [cytosol] + H+ [cytosol] | several | - | - | -
3OH_DLORtepp: beta-glucuronidase reaction product export 3-Hydroxydesloratadine, periplasmatic | 3-Hydroxydesloratadine [cytosol] => 3-Hydroxydesloratadine [periplasm] | several | - | - | -
3OH_DLORtex: 3-Hydroxydesloratadine diffusion extracellular to periplasm | 3-Hydroxydesloratadine [extracellular space] <=> 3-Hydroxydesloratadine [periplasm] | several | - | - | -
3OH_MDEA_GLCtex: 3-Hydroxy N-Desethylamiodarone Glucuronide (3-Hydroxy_MDEA_Glc) (M15) diffusion extracellular to periplasm | 3-Hydroxy N-Desethylamiodarone Glucuronide (3-Hydroxy_MDEA_Glc) (M15) [extracellular space] <=> 3-Hydroxy N-Desethylamiodarone Glucuronide (3-Hydroxy_MDEA_Glc) (M15) [periplasm] | several | - | - | -
3OH_MDEA_GLCt2pp: Glucuronate transport in via proton symport 3-Hydroxy N-Desethylamiodarone Glucuronide (3-Hydroxy_MDEA_Glc) (M15), periplasmatic | 3-Hydroxy N-Desethylamiodarone Glucuronide (3-Hydroxy_MDEA_Glc) (M15) [periplasm] + H+ [periplasm] => 3-Hydroxy N-Desethylamiodarone Glucuronide (3-Hydroxy_MDEA_Glc) (M15) [cytosol] + H+ [cytosol] | several | - | - | -
3OH_MDEAtepp: beta-glucuronidase reaction product export 3-Hydroxy N-Desethylamiodarone (3-Hydroxy_MDEA) (M8), periplasmatic | 3-Hydroxy N-Desethylamiodarone (3-Hydroxy_MDEA) (M8) [cytosol] => 3-Hydroxy N-Desethylamiodarone (3-Hydroxy_MDEA) (M8) [periplasm] | several | - | - | -
3OH_MDEAtex: 3-Hydroxy N-Desethylamiodarone (3-Hydroxy_MDEA) (M8) diffusion extracellular to periplasm | 3-Hydroxy N-Desethylamiodarone (3-Hydroxy_MDEA) (M8) [extracellular space] <=> 3-Hydroxy N-Desethylamiodarone (3-Hydroxy_MDEA) (M8) [periplasm] | several | - | - | -
3OH_MXN_GLCtex: 3-Hydroxymorphinan O-Glucuronide diffusion extracellular to periplasm | 3-Hydroxymorphinan O-Glucuronide [extracellular space] <=> 3-Hydroxymorphinan O-Glucuronide [periplasm] | several | - | - | -
3OH_MXN_GLCt2pp: Glucuronate transport in via proton symport 3-Hydroxymorphinan O-Glucuronide, periplasmatic | 3-Hydroxymorphinan O-Glucuronide [periplasm] + H+ [periplasm] => 3-Hydroxymorphinan O-Glucuronide [cytosol] + H+ [cytosol] | several | - | - | -
3OH_MXNtepp: beta-glucuronidase reaction product export 3-Hydroxymorphinan, periplasmatic | 3-Hydroxymorphinan [cytosol] => 3-Hydroxymorphinan [periplasm] | several | - | - | -
3OH_MXNtex: 3-Hydroxymorphinan diffusion extracellular to periplasm | 3-Hydroxymorphinan [extracellular space] <=> 3-Hydroxymorphinan [periplasm] | several | - | - | -
4ABUTtex: 4-Aminobutanoate diffusion extracellular to periplasm | 4-Aminobutanoate [extracellular space] <=> 4-Aminobutanoate [periplasm] | several | - | - | -
ABUTt2pp: 4-aminobutyrate reversible transport in via proton symport, irreversible, periplasmatic | 4-Aminobutanoate [periplasm] + H+ [periplasm] => 4-Aminobutanoate [cytosol] + H+ [cytosol] | several | - | - | -
GLUABUTt7pp: 4-aminobutyrate/glutamate antiport, periplasmatic | 4-Aminobutanoate [cytosol] + L-glutamate [periplasm] <=> 4-Aminobutanoate [periplasm] + L-glutamate [cytosol] | several | - | - | -
4ABZtex: 4-Aminobenzoate diffusion extracellular to periplasm | 4-Aminobenzoate [extracellular space] <=> 4-Aminobenzoate [periplasm] | several | - | - | -
4ABZt2pp: 4-aminobenzoic acid transport via proton symport, periplasmatic | 4-Aminobenzoate [periplasm] + H+ [periplasm] => 4-Aminobenzoate [cytosol] + H+ [cytosol] | several | - | - | -
4DH_TPNO_1GLCtex: 4-Dehydroxytempol 1-O-Glucuronide diffusion extracellular to periplasm | 4-Dehydroxytempol 1-O-Glucuronide [extracellular space] <=> 4-Dehydroxytempol 1-O-Glucuronide [periplasm] | several | - | - | -
4DH_TPNO_1GLCt2pp: Glucuronate transport in via proton symport 4-Dehydroxytempol 1-O-Glucuronide, periplasmatic | 4-Dehydroxytempol 1-O-Glucuronide [periplasm] + H+ [periplasm] => 4-Dehydroxytempol 1-O-Glucuronide [cytosol] + H+ [cytosol] | several | - | - | -
4DH_TPNOtepp: beta-glucuronidase reaction product export 4-Dehydroxytempol, periplasmatic | 4-Dehydroxytempol [cytosol] => 4-Dehydroxytempol [periplasm] | several | - | - | -
4DH_TPNOtex: 4-Dehydroxytempol diffusion extracellular to periplasm | 4-Dehydroxytempol [extracellular space] <=> 4-Dehydroxytempol [periplasm] | several | - | - | -
4HMDGLUCtex: 4-OH-midazolam-glucuronide diffusion extracellular to periplasm | 4-OH-midazolam-glucuronide [extracellular space] <=> 4-OH-midazolam-glucuronide [periplasm] | several | - | - | -
4HMDGLUCt2pp: Glucuronate transport in via proton symport 4-OH-midazolam-glucuronide, periplasmatic | 4-OH-midazolam-glucuronide [periplasm] + H+ [periplasm] => 4-OH-midazolam-glucuronide [cytosol] + H+ [cytosol] | several | - | - | -
4OHMDZtepp: beta-glucuronidase reaction product export 4-OH-midazolam, periplasmatic | 4-OH-midazolam [cytosol] => 4-OH-midazolam [periplasm] | several | - | - | -
4OHMDZtex: 4-OH-midazolam diffusion extracellular to periplasm | 4-OH-midazolam [extracellular space] <=> 4-OH-midazolam [periplasm] | several | - | - | -
4OH_DCF_GLCtex: 4-Hydroxydiclofenac Glucuronide diffusion extracellular to periplasm | 4-Hydroxydiclofenac Glucuronide [extracellular space] <=> 4-Hydroxydiclofenac Glucuronide [periplasm] | several | - | - | -
4OH_DCF_GLCt2pp: Glucuronate transport in via proton symport 4-Hydroxydiclofenac Glucuronide, periplasmatic | 4-Hydroxydiclofenac Glucuronide [periplasm] + H+ [periplasm] => 4-Hydroxydiclofenac Glucuronide [cytosol] + H+ [cytosol] | several | - | - | -
4OH_DCFtepp: beta-glucuronidase reaction product export 4-Hydroxydiclofenac, periplasmatic | 4-Hydroxydiclofenac [cytosol] => 4-Hydroxydiclofenac [periplasm] | several | - | - | -
4OH_DCFtex: 4-Hydroxydiclofenac diffusion extracellular to periplasm | 4-Hydroxydiclofenac [extracellular space] <=> 4-Hydroxydiclofenac [periplasm] | several | - | - | -
4OH_KP_GLCtex: 4-Hydroxybenzyl Ketoprofen Glucuronide diffusion extracellular to periplasm | 4-Hydroxybenzyl Ketoprofen Glucuronide [extracellular space] <=> 4-Hydroxybenzyl Ketoprofen Glucuronide [periplasm] | several | - | - | -
4OH_KP_GLCt2pp: Glucuronate transport in via proton symport 4-Hydroxybenzyl Ketoprofen Glucuronide, periplasmatic | 4-Hydroxybenzyl Ketoprofen Glucuronide [periplasm] + H+ [periplasm] => 4-Hydroxybenzyl Ketoprofen Glucuronide [cytosol] + H+ [cytosol] | several | - | - | -
4OH_KPtepp: beta-glucuronidase reaction product export 4-Hydroxybenzyl Ketoprofen, periplasmatic | 4-Hydroxybenzyl Ketoprofen [cytosol] => 4-Hydroxybenzyl Ketoprofen [periplasm] | several | - | - | -
4OH_KPtex: 4-Hydroxybenzyl Ketoprofen diffusion extracellular to periplasm | 4-Hydroxybenzyl Ketoprofen [extracellular space] <=> 4-Hydroxybenzyl Ketoprofen [periplasm] | several | - | - | -
4OH_LEVOLE_GLCtex: 4-Hydroxy Levamisole Glucuronide diffusion extracellular to periplasm | 4-Hydroxy Levamisole Glucuronide [extracellular space] <=> 4-Hydroxy Levamisole Glucuronide [periplasm] | several | - | - | -
4OH_LEVOLE_GLCt2pp: Glucuronate transport in via proton symport 4-Hydroxy Levamisole Glucuronide, periplasmatic | 4-Hydroxy Levamisole Glucuronide [periplasm] + H+ [periplasm] => 4-Hydroxy Levamisole Glucuronide [cytosol] + H+ [cytosol] | several | - | - | -
4OH_LEVOLEtepp: beta-glucuronidase reaction product export 4-Hydroxy Levamisole (M1), periplasmatic | 4-Hydroxy Levamisole (M1) [cytosol] => 4-Hydroxy Levamisole (M1) [periplasm] | several | - | - | -
4OH_LEVOLEtex: 4-Hydroxy Levamisole (M1) diffusion extracellular to periplasm | 4-Hydroxy Levamisole (M1) [extracellular space] <=> 4-Hydroxy Levamisole (M1) [periplasm] | several | - | - | -
4OH_METH_GLCtex: 4-Hydroxymethamphetamine Glucuronide diffusion extracellular to periplasm | 4-Hydroxymethamphetamine Glucuronide [extracellular space] <=> 4-Hydroxymethamphetamine Glucuronide [periplasm] | several | - | - | -
4OH_METH_GLCt2pp: Glucuronate transport in via proton symport 4-Hydroxymethamphetamine Glucuronide, periplasmatic | 4-Hydroxymethamphetamine Glucuronide [periplasm] + H+ [periplasm] => 4-Hydroxymethamphetamine Glucuronide [cytosol] + H+ [cytosol] | several | - | - | -
4OH_METHtepp: beta-glucuronidase reaction product export 4-Hydroxymethamphetamine, periplasmatic | 4-Hydroxymethamphetamine [cytosol] => 4-Hydroxymethamphetamine [periplasm] | several | - | - | -
4OH_METHtex: 4-Hydroxymethamphetamine diffusion extracellular to periplasm | 4-Hydroxymethamphetamine [extracellular space] <=> 4-Hydroxymethamphetamine [periplasm] | several | - | - | -
4OH_PROPL_GLCtex: 4-Hydroxypropranolol Glucuronide diffusion extracellular to periplasm | 4-Hydroxypropranolol Glucuronide [extracellular space] <=> 4-Hydroxypropranolol Glucuronide [periplasm] | several | - | - | -
4OH_PROPL_GLCt2pp: Glucuronate transport in via proton symport 4-Hydroxypropranolol Glucuronide, periplasmatic | 4-Hydroxypropranolol Glucuronide [periplasm] + H+ [periplasm] => 4-Hydroxypropranolol Glucuronide [cytosol] + H+ [cytosol] | several | - | - | -
4OH_PROPLtepp: beta-glucuronidase reaction product export 4-Hydroxypropanolol, periplasmatic | 4-Hydroxypropanolol [cytosol] => 4-Hydroxypropanolol [periplasm] | several | - | - | -
4OH_PROPLtex: 4-Hydroxypropanolol diffusion extracellular to periplasm | 4-Hydroxypropanolol [extracellular space] <=> 4-Hydroxypropanolol [periplasm] | several | - | - | -
4OH_TRZ_GLCtex: 4-Hydroxy Triazolam Glucuronide diffusion extracellular to periplasm | 4-Hydroxy Triazolam Glucuronide [extracellular space] <=> 4-Hydroxy Triazolam Glucuronide [periplasm] | several | - | - | -
4OH_TRZ_GLCt2pp: Glucuronate transport in via proton symport 4-Hydroxy Triazolam Glucuronide, periplasmatic | 4-Hydroxy Triazolam Glucuronide [periplasm] + H+ [periplasm] => 4-Hydroxy Triazolam Glucuronide [cytosol] + H+ [cytosol] | several | - | - | -
4OH_TRZtepp: beta-glucuronidase reaction product export 4-Hydroxytriazolam, periplasmatic | 4-Hydroxytriazolam [cytosol] => 4-Hydroxytriazolam [periplasm] | several | - | - | -
4OH_TRZtex: 4-Hydroxytriazolam diffusion extracellular to periplasm | 4-Hydroxytriazolam [extracellular space] <=> 4-Hydroxytriazolam [periplasm] | several | - | - | -
4OH_VCZ_GLCtex: 4-Hydroxyvoriconazole Glucuronide diffusion extracellular to periplasm | 4-Hydroxyvoriconazole Glucuronide [extracellular space] <=> 4-Hydroxyvoriconazole Glucuronide [periplasm] | several | - | - | -
4OH_VCZ_GLCt2pp: Glucuronate transport in via proton symport 4-Hydroxyvoriconazole Glucuronide, periplasmatic | 4-Hydroxyvoriconazole Glucuronide [periplasm] + H+ [periplasm] => 4-Hydroxyvoriconazole Glucuronide [cytosol] + H+ [cytosol] | several | - | - | -
4OH_VCZtepp: beta-glucuronidase reaction product export 4-Hydroxyvoriconazole, periplasmatic | 4-Hydroxyvoriconazole [cytosol] => 4-Hydroxyvoriconazole [periplasm] | several | - | - | -
4OH_VCZtex: 4-Hydroxyvoriconazole diffusion extracellular to periplasm | 4-Hydroxyvoriconazole [extracellular space] <=> 4-Hydroxyvoriconazole [periplasm] | several | - | - | -
5ASAtex: 5-aminosalicylic acid (Mesalamine) diffusion extracellular to periplasm | 5-Aminosalicylic Acid (Mesalamine) [extracellular space] <=> 5-Aminosalicylic Acid (Mesalamine) [periplasm] | several | - | - | -
5ASAppp: 5-aminosalicylic acid permease, periplasmatic | 5-Aminosalicylic Acid (Mesalamine) [periplasm] <=> 5-Aminosalicylic Acid (Mesalamine) [cytosol] | several | - | - | -
5FURAtex: 5-Fluorouracil diffusion extracellular to periplasm | 5-Fluorouracil [extracellular space] <=> 5-Fluorouracil [periplasm] | several | - | - | -
5FURAtpp: 5-Fluorouracil transport via Faciliated Diffusion, periplasmatic | 5-Fluorouracil [periplasm] <=> 5-Fluorouracil [cytosol] | several | - | - | -
5MTHFtex: 5-Methyltetrahydrofolate diffusion extracellular to periplasm | 5-Methyltetrahydrofolate [extracellular space] <=> 5-Methyltetrahydrofolate [periplasm] | several | - | - | -
5OHFVSGLUtex: 5-hydroxy-fluvastatin-glucuronide diffusion extracellular to periplasm | 5-hydroxy-fluvastatin-glucuronide [extracellular space] <=> 5-hydroxy-fluvastatin-glucuronide [periplasm] | several | - | - | -
5OHFVSGLUt2pp: Glucuronate transport in via proton symport 5-hydroxy-fluvastatin-glucuronide, periplasmatic | 5-hydroxy-fluvastatin-glucuronide [periplasm] + H+ [periplasm] => 5-hydroxy-fluvastatin-glucuronide [cytosol] + H+ [cytosol] | several | - | - | -
5OHFVStepp: beta-glucuronidase reaction product export 5-hydroxy-fluvastatin, periplasmatic | 5-hydroxy-fluvastatin [cytosol] => 5-hydroxy-fluvastatin [periplasm] | several | - | - | -
5OHFVStex: 5-hydroxy-fluvastatin diffusion extracellular to periplasm | 5-hydroxy-fluvastatin [extracellular space] <=> 5-hydroxy-fluvastatin [periplasm] | several | - | - | -
5OH_SULFP_GLCtex: 5-Hydroxy-Sulfapyridine-O-Glucuronide diffusion extracellular to periplasm | 5-Hydroxy-Sulfapyridine-O-Glucuronide [extracellular space] <=> 5-Hydroxy-Sulfapyridine-O-Glucuronide [periplasm] | several | - | - | -
5OH_SULFP_GLCt2pp: Glucuronate transport in via proton symport 5-Hydroxy-Sulfapyridine-O-Glucuronide, periplasmatic | 5-Hydroxy-Sulfapyridine-O-Glucuronide [periplasm] + H+ [periplasm] => 5-Hydroxy-Sulfapyridine-O-Glucuronide [cytosol] + H+ [cytosol] | several | - | - | -
5OH_SULFPtepp: beta-glucuronidase reaction product export 5-Hydroxy-Sulfapyridine, periplasmatic | 5-Hydroxy-Sulfapyridine [cytosol] => 5-Hydroxy-Sulfapyridine [periplasm] | several | - | - | -
5OH_SULFPtex: 5-Hydroxy-Sulfapyridine diffusion extracellular to periplasm | 5-Hydroxy-Sulfapyridine [extracellular space] <=> 5-Hydroxy-Sulfapyridine [periplasm] | several | - | - | -
6BHGLZGLCtex: 6-beta-OH-gliclazide-glucuronide diffusion extracellular to periplasm | 6-beta-OH-gliclazide-glucuronide [extracellular space] <=> 6-beta-OH-gliclazide-glucuronide [periplasm] | several | - | - | -
6BHGLZGLCt2pp: Glucuronate transport in via proton symport 6-beta-OH-gliclazide-glucuronide, periplasmatic | 6-beta-OH-gliclazide-glucuronide [periplasm] + H+ [periplasm] => 6-beta-OH-gliclazide-glucuronide [cytosol] + H+ [cytosol] | several | - | - | -
6BHGLZtepp: beta-glucuronidase reaction product export 6-beta-OH-gliclazide, periplasmatic | 6-beta-OH-gliclazide [cytosol] => 6-beta-OH-gliclazide [periplasm] | several | - | - | -
6BHGLZtex: 6-beta-OH-gliclazide diffusion extracellular to periplasm | 6-beta-OH-gliclazide [extracellular space] <=> 6-beta-OH-gliclazide [periplasm] | several | - | - | -
6OHFVSGLUtex: 6-hydroxy-fluvastatin-glucuronide diffusion extracellular to periplasm | 6-hydroxy-fluvastatin-glucuronide [extracellular space] <=> 6-hydroxy-fluvastatin-glucuronide [periplasm] | several | - | - | -
6OHFVSGLUt2pp: Glucuronate transport in via proton symport 6-hydroxy-fluvastatin-glucuronide, periplasmatic | 6-hydroxy-fluvastatin-glucuronide [periplasm] + H+ [periplasm] => 6-hydroxy-fluvastatin-glucuronide [cytosol] + H+ [cytosol] | several | - | - | -
6OHFVStepp: beta-glucuronidase reaction product export 6-hydroxy-fluvastatin, periplasmatic | 6-hydroxy-fluvastatin [cytosol] => 6-hydroxy-fluvastatin [periplasm] | several | - | - | -
6OHFVStex: 6-hydroxy-fluvastatin diffusion extracellular to periplasm | 6-hydroxy-fluvastatin [extracellular space] <=> 6-hydroxy-fluvastatin [periplasm] | several | - | - | -
7A_CZPtex: 7-Aminoclonazepam diffusion extracellular to periplasm | 7-Aminoclonazepam [extracellular space] <=> 7-Aminoclonazepam [periplasm] | several | - | - | -
7BHGLZGLCtex: 7-beta-OH-gliclazide-glucuronide diffusion extracellular to periplasm | 7-beta-OH-gliclazide-glucuronide [extracellular space] <=> 7-beta-OH-gliclazide-glucuronide [periplasm] | several | - | - | -
7BHGLZGLCt2pp: Glucuronate transport in via proton symport (in),7-beta-OH-gliclazide-glucuronide, periplasmatic | 7-beta-OH-gliclazide-glucuronide [periplasm] + H+ [periplasm] => 7-beta-OH-gliclazide-glucuronide [cytosol] + H+ [cytosol] | several | - | - | -
7BHGLZtepp: beta-glucuronidase reaction product export,7-beta-OH-gliclazide, periplasmatic | 7-beta-OH-gliclazide [cytosol] => 7-beta-OH-gliclazide [periplasm] | several | - | - | -
7BHGLZtex: 7-beta-OH-gliclazide diffusion extracellular to periplasm | 7-beta-OH-gliclazide [extracellular space] <=> 7-beta-OH-gliclazide [periplasm] | several | - | - | -
7DHCDCHOLtex: 7-Dehydrochenodeoxycholate diffusion extracellular to periplasm | 7-Dehydrochenodeoxycholate [extracellular space] <=> 7-Dehydrochenodeoxycholate [periplasm] | several | - | - | -
7OCHOLATEtex: 3alpha,12alpha-Dihydroxy-7-oxo-5beta-cholanate diffusion extracellular to periplasm | 3alpha,12alpha-Dihydroxy-7-oxo-5beta-cholanate [extracellular space] <=> 3alpha,12alpha-Dihydroxy-7-oxo-5beta-cholanate [periplasm] | several | - | - | -
BIACt4pp: Bile acid transport, 7-Dehydrocholate, periplasmatic | 3alpha,12alpha-Dihydroxy-7-oxo-5beta-cholanate [periplasm] + H+ [periplasm] <=> 3alpha,12alpha-Dihydroxy-7-oxo-5beta-cholanate [cytosol] + H+ [cytosol] | several | - | - | -
7OH_EFV_GLCtex: 7-hydroxy-Efavirenz Glucuronide diffusion extracellular to periplasm | 7-hydroxy-Efavirenz Glucuronide [extracellular space] <=> 7-hydroxy-Efavirenz Glucuronide [periplasm] | several | - | - | -
7OH_EFV_GLCt2pp: Glucuronate transport in via proton symport 7-hydroxy-Efavirenz Glucuronide, periplasmatic | 7-hydroxy-Efavirenz Glucuronide [periplasm] + H+ [periplasm] => 7-hydroxy-Efavirenz Glucuronide [cytosol] + H+ [cytosol] | several | - | - | -
7OH_EFVtepp: beta-glucuronidase reaction product export 7-hydroxy-Efavirenz, periplasmatic | 7-hydroxy-Efavirenz [cytosol] => 7-hydroxy-Efavirenz [periplasm] | several | - | - | -
7OH_EFVtex: 7-hydroxy-Efavirenz diffusion extracellular to periplasm | 7-hydroxy-Efavirenz [extracellular space] <=> 7-hydroxy-Efavirenz [periplasm] | several | - | - | -
814DIOH_EFV_GLCtex: 8,14-Dihydroxyefavirenz Glucuronide diffusion extracellular to periplasm | 8,14-Dihydroxyefavirenz Glucuronide [extracellular space] <=> 8,14-Dihydroxyefavirenz Glucuronide [periplasm] | several | - | - | -
814DIOH_EFV_GLCt2pp: Glucuronate transport in via proton symport 8 14-Dihydroxyefavirenz Glucuronide, periplasmatic | 8,14-Dihydroxyefavirenz Glucuronide [periplasm] + H+ [periplasm] => 8,14-Dihydroxyefavirenz Glucuronide [cytosol] + H+ [cytosol] | several | - | - | -
814DIOH_EFVtepp: beta-glucuronidase reaction product export 8 14-Dihydroxyefavirenz, periplasmatic | 8,14-Dihydroxyefavirenz [cytosol] => 8,14-Dihydroxyefavirenz [periplasm] | several | - | - | -
814DIOH_EFVtex: 8,14-Dihydroxyefavirenz diffusion extracellular to periplasm | 8,14-Dihydroxyefavirenz [extracellular space] <=> 8,14-Dihydroxyefavirenz [periplasm] | several | - | - | -
8OH_EFV_GLCtex: 8-hydroxy-Efavirenz Glucuronide diffusion extracellular to periplasm | 8-hydroxy-Efavirenz Glucuronide [extracellular space] <=> 8-hydroxy-Efavirenz Glucuronide [periplasm] | several | - | - | -
8OH_EFV_GLCt2pp: Glucuronate transport in via proton symport 8-hydroxy-Efavirenz Glucuronide, periplasmatic | 8-hydroxy-Efavirenz Glucuronide [periplasm] + H+ [periplasm] => 8-hydroxy-Efavirenz Glucuronide [cytosol] + H+ [cytosol] | several | - | - | -
8OH_EFVtepp: beta-glucuronidase reaction product export 8-hydroxy-Efavirenz, periplasmatic | 8-hydroxy-Efavirenz [cytosol] => 8-hydroxy-Efavirenz [periplasm] | several | - | - | -
8OH_EFVtex: 8-hydroxy-Efavirenz diffusion extracellular to periplasm | 8-hydroxy-Efavirenz [extracellular space] <=> 8-hydroxy-Efavirenz [periplasm] | several | - | - | -
AC5ASAppp: N-Acetyl-5-Aminosalicylic Acid permease, periplasmatic | N-Acetyl-5-Aminosalicylic Acid [cytosol] <=> N-Acetyl-5-Aminosalicylic Acid [periplasm] | several | - | - | -
AC5ASAtex: N-Acetyl-5-Aminosalicylic Acid diffusion extracellular to periplasm | N-Acetyl-5-Aminosalicylic Acid [extracellular space] <=> N-Acetyl-5-Aminosalicylic Acid [periplasm] | several | - | - | -
ACALDtex: acetaldehyde diffusion extracellular to periplasm | Acetaldehyde [extracellular space] <=> Acetaldehyde [periplasm] | several | - | - | -
ACALDtpp: Acetaldehyde Reversible Transport, periplasmatic | Acetaldehyde [periplasm] <=> Acetaldehyde [cytosol] | several | - | - | -
ACGAMtex: N-acetyl-D-glucosamine diffusion extracellular to periplasm | N-acetyl-D-glucosamine [extracellular space] <=> N-acetyl-D-glucosamine [periplasm] | several | - | - | -
ACGAptspp: N-Acetyl-D-glucosamine transport via PEP:Pyr PTS, periplasmatic | N-acetyl-D-glucosamine [periplasm] + Phosphoenolpyruvate [cytosol] => N-acetyl-D-glucosamine 6-phosphate(2-) [cytosol] + Pyruvate [cytosol] | several | - | - | -
ACISNZDppp: N-Acetylisoniazid permease, periplasmatic | N-Acetylisoniazid [cytosol] <=> N-Acetylisoniazid [periplasm] | several | - | - | -
ACISNZDtex: N-Acetylisoniazid diffusion extracellular to periplasm | N-Acetylisoniazid [extracellular space] <=> N-Acetylisoniazid [periplasm] | several | - | - | -
ACMPGLUtex: Acetaminophen glucuronide diffusion extracellular to periplasm | Acetaminophen glucuronide [extracellular space] <=> Acetaminophen glucuronide [periplasm] | several | - | - | -
ACMPGLUt2pp: Glucuronate transport in via proton symport Acetaminophen glucuronide, periplasmatic | Acetaminophen glucuronide [periplasm] + H+ [periplasm] => Acetaminophen glucuronide [cytosol] + H+ [cytosol] | several | - | - | -
ACMP_GLCtex: Acetaminophen Glucuronide diffusion extracellular to periplasm | Acetaminophen Glucuronide [extracellular space] <=> Acetaminophen Glucuronide [periplasm] | several | - | - | -
ACMP_GLCt2pp: Glucuronate transport in via proton symport Acetaminophen Glucuronide, periplasmatic | Acetaminophen Glucuronide [periplasm] + H+ [periplasm] => Acetaminophen Glucuronide [cytosol] + H+ [cytosol] | several | - | - | -
ACMPtepp: beta-glucuronidase reaction product export Acetaminophen, periplasmatic | acetaminophen/ paracetamol [cytosol] => acetaminophen/ paracetamol [periplasm] | several | - | - | -
ACMPtex: acetaminophen/ paracetamol diffusion extracellular to periplasm | acetaminophen/ paracetamol [extracellular space] <=> acetaminophen/ paracetamol [periplasm] | several | - | - | -
AC_AMN_B_GLY_GLCtex: Acetyl 4-Aminobenzoylglycine Glucuronide diffusion extracellular to periplasm | Acetyl 4-Aminobenzoylglycine Glucuronide [extracellular space] <=> Acetyl 4-Aminobenzoylglycine Glucuronide [periplasm] | several | - | - | -
AC_AMN_B_GLY_GLCt2pp: Glucuronate transport in via proton symport Acetyl 4-Aminobenzoylglycine Glucuronide, periplasmatic | Acetyl 4-Aminobenzoylglycine Glucuronide [periplasm] + H+ [periplasm] => Acetyl 4-Aminobenzoylglycine Glucuronide [cytosol] + H+ [cytosol] | several | - | - | -
AC_AMN_B_GLYtepp: beta-glucuronidase reaction product export Acetyl 4-Aminobenzoylglycine, periplasmatic | Acetyl 4-Aminobenzoylglycine [cytosol] => Acetyl 4-Aminobenzoylglycine [periplasm] | several | - | - | -
AC_AMN_B_GLYtex: Acetyl 4-Aminobenzoylglycine diffusion extracellular to periplasm | Acetyl 4-Aminobenzoylglycine [extracellular space] <=> Acetyl 4-Aminobenzoylglycine [periplasm] | several | - | - | -
ACtex: acetate diffusion extracellular to periplasm | Acetate [extracellular space] <=> Acetate [periplasm] | several | - | - | -
ACtrpp: acetate transporter, periplasmatic | Acetate [periplasm] <=> Acetate [cytosol] | several | - | - | -
ADNtex: Adenosine diffusion extracellular to periplasm | Adenosine [extracellular space] <=> Adenosine [periplasm] | several | - | - | -
ADNCNT3tcpp: Adenosine Transport Cnt3, periplasmatic | Adenosine [periplasm] + H+ [periplasm] <=> Adenosine [cytosol] + H+ [cytosol] | several | - | - | -
ADOCBLtex: Adenosylcobalamin diffusion extracellular to periplasm | Adenosylcobalamin [extracellular space] <=> Adenosylcobalamin [periplasm] | several | - | - | -
ADOCBLabcpp: Adenosylcobalamin transport via ABC system, periplasmatic | Adenosylcobalamin [periplasm] + ATP [cytosol] + H2O [cytosol] => Adenosylcobalamin [cytosol] + ADP [cytosol] + H+ [cytosol] + phosphate [cytosol] | several | - | - | -
CBLTDepp: Release of B12 by SIMPle Diffusion, periplasmatic | Adenosylcobalamin [cytosol] => Adenosylcobalamin [periplasm] | several | - | - | -
AKGtex: 2-Oxoglutarate diffusion extracellular to periplasm | 2-Oxoglutarate [extracellular space] <=> 2-Oxoglutarate [periplasm] | several | - | - | -
AKGt2rpp: 2-oxoglutarate reversible transport via symport, periplasmatic | 2-Oxoglutarate [periplasm] + H+ [periplasm] <=> 2-Oxoglutarate [cytosol] + H+ [cytosol] | several | - | - | -
ALAASPtex: L-alanyl-L-aspartate diffusion extracellular to periplasm | L-alanyl-L-aspartate [extracellular space] <=> L-alanyl-L-aspartate [periplasm] | several | - | - | -
ALAASPabcpp: L-alanyl-L-aspartate transport via ABC system, periplasmatic | L-alanyl-L-aspartate [periplasm] + ATP [cytosol] + H2O [cytosol] => ADP [cytosol] + L-alanyl-L-aspartate [cytosol] + H+ [cytosol] + phosphate [cytosol] | several | - | - | -